One subsystem of SRR9274983.asm1 (Gibbons-Lab/2021_microbiome_course_data), a genome-scale metabolic model of an organism or community that the file does not name: 4 reactions and 1 gene.
The model file names no subsystems; reactions are grouped by the subsystem or pathway that their identifiers have in BiGG, VMH, KEGG or MetaCyc, so a group may be only a fragment of its pathway.

- Dodecanoyl-ACP (n-C12:0ACP) + 2 H+ + Malonyl-[acyl-carrier protein] + Nicotinamide adenine dinucleotide phosphate - reduced => Acyl carrier protein + CO2 + H2O + Nicotinamide adenine dinucleotide phosphate + Cis-tetradec-7-enoyl-[acyl-carrier protein] (n-C14:1) in the cytosol. Fatty acid biosynthesis (n-C14:1), no gene assigned.
- Acetyl-CoA + 23 H+ + 8 Malonyl CoA + 16 Nicotinamide adenine dinucleotide phosphate - reduced => 8 CO2 + 9 Coenzyme A + 7 H2O + 16 Nicotinamide adenine dinucleotide phosphate + Octadecanoate (n-C18:0) in the cytosol. B-ketoacyl synthetase (octadecanoate) (EC 2.3.1.41), encoded by k141_52_39.
- Acetyl-CoA + 22 H+ + 8 Malonyl CoA + 15 Nicotinamide adenine dinucleotide phosphate - reduced => 8 CO2 + 9 Coenzyme A + 7 H2O + 15 Nicotinamide adenine dinucleotide phosphate + Octadecenoate (n-C18:1) in the cytosol. B-ketoacyl synthetase (n-C18:1), encoded by k141_52_39.
- Acetyl-CoA + 19 H+ + 7 Malonyl CoA + 13 Nicotinamide adenine dinucleotide phosphate - reduced => 7 CO2 + 8 Coenzyme A + 6 H2O + Hexadecenoate (n-C16:1) + 13 Nicotinamide adenine dinucleotide phosphate in the cytosol. B-ketoacyl synthetase (n-C16:1), encoded by k141_52_39.

Subsystem: Fatty acid synthesis